De Novo Triacylglycerol Biosynthesis TG(18:2(9Z,12Z)/24:0/22:6(4Z,7Z,10Z,13Z,16Z,19Z)) (SMP0024201, PW025076)

Organism: Homo sapiens
Category: Metabolic

Summary
A triglyceride (TG, triacylglycerol, TAG, or triacylglyceride) is an ester derived from glycerol and three fatty acids. Triglycerides are the main constituents of body fat in humans and other animals, as well as vegetable fat. They are also present in the blood to enable the bidirectional transference of adipose fat and blood glucose from the liver, and are a major component of human skin oils. (Wikipedia) De novo biosynthesis of triglycerides is also known as the phosphatidic acid pathway, and it is mainly associated with the liver and adipose tissue. All membrane-localized enzymes are coloured dark green in the image. First, dihydroxyacetone phosphate (or glycerone phosphate) from glycolysis is used by the cytosolic enzyme glycerol-3-phosphate dehydrogenase [NAD(+)] to synthesize sn-glycerol 3-phosphate. Second, the mitochondrial outer membrane enzyme glycerol-3-phosphate acyltransferase esterifies an acyl-group to the sn-1 position of sn-glycerol 3-phosphate to form 1-acyl-sn-glycerol 3-phosphate (lysophosphatidic acid or LPA). The next three steps are localized to the endoplasmic reticulum membrane. The enzyme 1-acyl-sn-glycerol-3-phosphate acyltransferase converts LPA into phosphatidic acid (1,2-diacyl-sn-glycerol 3-phosphate) by esterifying an acyl-group to the sn-2 position of the glycerol backbone. Next, magnesium-dependent phosphatidate phosphatase catalyzes the conversion of phosphatidic acid into diacylglycerol. Last, the enzyme diacylglycerol O-acyltransferase synthesizes triacylglycerol from diacylglycerol and a fatty acyl-CoA.

Reactions
1. NADH + Dihydroxyacetone phosphate + Hydrogen Ion => NAD + Glycerol 3-phosphate; enzyme: Glycerol-3-phosphate dehydrogenase [NAD(+)], cytoplasmic (GPD1)
2. Linoleoyl-CoA + Glycerol 3-phosphate => Coenzyme A + LPA(18:2(9Z,12Z)/0:0); enzyme: Glycerol-3-phosphate acyltransferase 1, mitochondrial (GPAM)
3. Tetracosanoyl-CoA + LPA(18:2(9Z,12Z)/0:0) => Coenzyme A + PA(18:2(9Z,12Z)/24:0); enzyme: 1-acyl-sn-glycerol-3-phosphate acyltransferase alpha (AGPAT1)
4. Water + PA(18:2(9Z,12Z)/24:0) => DG(18:2(9Z,12Z)/24:0/0:0) + Phosphate; enzyme: Phosphatidate phosphatase LPIN1 (LPIN1)
5. Docosahexaenoyl-CoA + DG(18:2(9Z,12Z)/24:0/0:0) => Coenzyme A + TG(18:2(9Z,12Z)/24:0/22:6(4Z,7Z,10Z,13Z,16Z,19Z)); enzyme: Diacylglycerol O-acyltransferase 1 (DGAT1)

Linked pathways
Glycolysis via Dihydroxyacetone phosphate

Proteins
Glycerol-3-phosphate acyltransferase 1, mitochondrial (GPAM, Q9HCL2); Glycerol-3-phosphate dehydrogenase [NAD(+)], cytoplasmic (GPD1, P21695); 1-acyl-sn-glycerol-3-phosphate acyltransferase alpha (AGPAT1, Q99943); Diacylglycerol O-acyltransferase 1 (DGAT1, O75907); Phosphatidate phosphatase LPIN1 (LPIN1, Q14693)

Metabolites
Coenzyme A; DG(18:2(9Z,12Z)/24:0/0:0); Dihydroxyacetone phosphate; Docosahexaenoyl-CoA; Glycerol 3-phosphate; Hydrogen Ion; LPA(18:2(9Z,12Z)/0:0); Linoleoyl-CoA; NAD; NADH; PA(18:2(9Z,12Z)/24:0); Phosphate; TG(18:2(9Z,12Z)/24:0/22:6(4Z,7Z,10Z,13Z,16Z,19Z)); Tetracosanoyl-CoA; Water

References
PMID 18238778, PMID 21873652, PMID 16214399, PMID 8944226, PMID 24549054, PMID 7772607, PMID 14702039, PMID 17974005